Cholesterol metabolism in Homo sapiens
Subsystem of blankName (saracardoso/Metabolic_Models), a genome-scale metabolic model of Homo sapiens. It holds 57 reactions and 31 genes.

reaction | equation | compartment | EC | gene rule | PMID
MAR01437 | acetoacetyl-CoA + acetyl-CoA + H2O => CoA + H+ + HMG-CoA | cytosol | 2.3.3.10 | HMGCS1 | 7913309, 11087424, 11108725, 1358203, 7893153
MAR01451 | (R)-5-diphosphomevalonate + ATP => ADP + CO2 + isopentenyl-pPP + Pi | cytosol | 4.1.1.33 | MVD | 8626466, 11108725, 12121718, 12520181, 12736493, 12913254, 14972328, 15467276, 17180682, 8626466, 9375384
MAR01457 | dimethylallyl-PP + isopentenyl-pPP => geranyl-PP + PPi | cytosol | 2.5.1.1, 2.5.1.10, 2.5.1.29 | GGPS1 or FDPS | 10026212, 9741684, 16684881, 11108725, 12121718, 17180682, 7295734, 8119922, 8188698
MAR01460 | geranyl-PP + isopentenyl-pPP => farnesyl-PP + PPi | cytosol | 2.5.1.1, 2.5.1.10, 2.5.1.29 | GGPS1 or FDPS | 10026212, 9741684, 16684881, 11108725, 12121718, 17180682, 7295734, 8119922, 8188698
MAR01531 | H+ + NADH + O2 + provitamin D3 => 27alpha-hydroxy-7-dehydrocholesterol + H2O + NAD+ | cytosol | 1.14.13.15 | CYP27A1 | 11254748, 12581873
MAR01570 | H+ + NADPH + zymosterol => cholestenol + NADP+ | cytosol | 1.3.1.72 | DHCR24 | 12162789, 9291139, 9638657 Closed in the default model.
MAR01577 | HMG-CoA => acetoacetate + acetyl-CoA | mitochondria | 4.1.3.4 | HMGCL or HMGCLL1 | 8440722, 164460, 8440722 Closed in the default model.
MAR01576 | acetoacetate + ATP + CoA => acetoacetyl-CoA + AMP + PPi | mitochondria | 6.2.1.16 | AACS | 4073493
MAR03105 | acetoacetyl-CoA + CoA <=> 2 acetyl-CoA | peroxisome | 2.3.1.9 | ACAT2 | 10064897, 10806397, 1121274, 11330060, 15733928, 1679347, 16927236, 17236799, 1735445, 1979337, 3194209, 6131897, 6378901, 7911016, 8241273
MAR04630 | 2 H+ + HMG-CoA + 2 NADPH => (R)-mevalonate + CoA + 2 NADP+ | peroxisome | 1.1.1.34 | HMGCR | 10698924, 11108725, 12454262, 3745272, 3883347
Mevalonate Kinase (ATP) | (R)-mevalonate + ATP => ADP + H+ + (R)-5-phosphomevalonate | peroxisome | 2.7.1.36 | MVK | 11111079
Phosphomevalonate Kinase | ATP + (R)-5-phosphomevalonate => ADP + (R)-5-diphosphomevalonate | peroxisome | 2.7.4.2 | PMVK | 11111079
Diphosphomevalonate Decarboxylase | ATP + (R)-5-diphosphomevalonate => ADP + CO2 + isopentenyl-pPP + Pi | peroxisome | 4.1.1.33 | MVD | 8188698
Dimethylallyltranstransferase | isopentenyl-pPP + dimethylallyl-PP => PPi + geranyl-PP | peroxisome | 2.5.1.1 | FDPS | 8188698
Geranyltranstransferase | isopentenyl-pPP + geranyl-PP => PPi + farnesyl-PP | peroxisome | 2.5.1.10 | FDPS | 8188698
Isopentenyl-Diphosphate D-Isomerase | isopentenyl-pPP <=> dimethylallyl-PP | peroxisome | 5.3.3.2 | IDI1 or IDI2 | 11111079
Hydroxymethylglutaryl Coenzyme A Lyase | HMG-CoA => acetyl-CoA + acetoacetate | peroxisome | 4.1.3.4 | HMGCL | 11111079 Closed in the default model.
Cytochrome P450 Lanosterol 14-Alpha-Demethylase (NADP) | 2 H+ + lanosterol + 3 NADPH + 3 O2 => 4,4-dimethyl-5alpha-cholesta-8,14,24-trien-3beta-ol + formate + 4 H2O + 3 NADP+ | cytosol | 1.14.14.1 | CYP4F8 | 10405341
Cholesterol Monooxygenase | cholesterol + H+ + NADPH + O2 => H2O + NADP+ + 20-hydroxycholesterol | mitochondria | - | - | 1525048 Closed in the default model.
Squalene Synthase | H+ + NADPH + 2 farnesyl-PP => NADP+ + 2 PPi + squalene | endoplasmic reticulum | 2.5.1.21 | FDFT1 | 1318747
Squalene Epoxidase, Endoplasmic Reticular (NADP) | H+ + NADPH + O2 + squalene => H2O + NADP+ + squalene 2,3-oxide | endoplasmic reticulum | 1.14.99.7 | SQLE | 1964954
Lanosterol Synthase | squalene 2,3-oxide => lanosterol | endoplasmic reticulum | 5.4.99.7 | LSS | 17925399, 17925400, 18830876, 18830877
Lanosterol, NADPH:Oxygen Oxidoreductase (14-Methyl Cleaving) | 2 H+ + 3 NADPH + 3 O2 + lanosterol => formate + 4 H2O + 3 NADP+ + 4,4-dimethyl-5alpha-cholesta-8,14,24-trien-3beta-ol | endoplasmic reticulum | 1.14.13.70 | CYP51A1 | 11969204, 7946524
C-14 Sterol Reductase | H+ + NADPH + 4,4-dimethyl-5alpha-cholesta-8,14,24-trien-3beta-ol => NADP+ + 14-demethyllanosterol | endoplasmic reticulum | 1.3.1.70 | TM7SF2 | 16784888
C-4 Sterol Methyl Oxidase (4, 4-Dimethylzymosterol) | 3 H+ + 3 NADPH + 3 O2 + 14-demethyllanosterol => 4 H2O + 3 NADP+ + 4alpha-carboxy-4beta-methyl-5alpha-cholesta-8,24-dien-3beta-ol | endoplasmic reticulum | 4.2.1.17 | MSMO1 | -
C-3 Sterol Dehydrogenase (4-Methylzymosterol) | NADP+ + 4alpha-carboxy-4beta-methyl-5alpha-cholesta-8,24-dien-3beta-ol => CO2 + H+ + NADPH + 3-keto-4-methylzymosterol | endoplasmic reticulum | - | NSDHL | 10710235, 14506130 Closed in the default model.
C-4 Methyl Sterol Oxidase | NADP+ + O2 + 3-keto-4-methylzymosterol => CO2 + H+ + NADPH + Zymosterol Intermediate 2 | endoplasmic reticulum | - | NSDHL | - Closed in the default model.
C-3 Sterol Keto Reductase (Zymosterol) | H+ + NADPH + Zymosterol Intermediate 2 => NADP+ + zymosterol | endoplasmic reticulum | 4.2.1.17 | HSD17B4 | 12829805
3-Beta-Hydroxysteroid-Delta (8), Delta (7)-Isomerase | zymosterol => 5alpha-cholesta-7,24-dien-3beta-ol | endoplasmic reticulum | 5.3.3.5 | EBP | 10391219
Lathosterol Oxidase | H+ + NADPH + O2 + 5alpha-cholesta-7,24-dien-3beta-ol => 2 H2O + NADP+ + 7-dehydrodesmosterol | endoplasmic reticulum | 1.3.3.2 | SC5D | 10344195
7-Dehydrocholesterol Reductase | H+ + NADPH + 7-dehydrodesmosterol => NADP+ + desmosterol | endoplasmic reticulum | 1.3.1.21 | DHCR7 | 9465114
24-Dehydrocholesterol Reductase [Precursor] | FADH2 + desmosterol => cholesterol + FAD | endoplasmic reticulum | 2.3.1.42 | DHCR24 | 17984220, 19520779, 19520780 Closed in the default model.
Desmosterol Reductase | H+ + NADPH + desmosterol => cholesterol + NADP+ | endoplasmic reticulum | - | DHCR24 | 17015489, 18216769, 6833883, 11229876
Delta24-Sterol Reductase | H+ + NADPH + zymosterol => NADP+ + cholestenol | endoplasmic reticulum | 1.3.1.72 | DHCR24 | 12162789, 9291139, 9638657 Closed in the default model.
3-Beta-Hydroxysteroid-Delta (8), Delta (7)-Isomerase | cholestenol => lathosterol | endoplasmic reticulum | 5.3.3.5 | EBP | 10391219
Lathosterol Oxidase | H+ + NADPH + O2 + lathosterol => 2 H2O + NADP+ + provitamin D3 | endoplasmic reticulum | 1.3.3.2 | SC5D or CYP7A1 | 10344195
7-Dehydrocholesterol Reductase | H+ + NADPH + provitamin D3 => cholesterol + NADP+ | endoplasmic reticulum | 1.3.1.21 | DHCR7 | 15670717
Lanosterol D24-Reductase | NADP+ + lathosterol => H+ + NADPH + 5alpha-cholesta-7,24-dien-3beta-ol | endoplasmic reticulum | 1.3.1.72 | DHCR24 | 7946524 Closed in the default model.
5Alpha-Cholest-7-En-3Beta-Ol Delta7-Delta8-Isomerase | lathosterol <=> cholestenol | endoplasmic reticulum | 5.3.3.5 | EBP | 12133002, 4475632, 5810070
C-4 Methyl Sterol Oxidase | NAD+ + O2 + 3-keto-4-methylzymosterol => CO2 + H+ + NADH + Zymosterol Intermediate 2 | endoplasmic reticulum | - | MSMO1 or NSDHL | -
Hydroxysteroid (17-Beta) Dehydrogenase 7 | 3 H+ + NADP+ + 3-keto-4-methylzymosterol <=> NADPH + 4alpha-methylzymosterol | endoplasmic reticulum | 1.1.1.270 | HSD17B7 | 10544267, 12732193, 12829805
Biosynthesis of Steroids Enzyme Catalyzed | 2 H2O + 4alpha-methylzymosterol => CO2 + 6 H+ + zymosterol | endoplasmic reticulum | - | - | 11108725
C-3 Sterol Dehydrogenase (4-Methylzymosterol) | NAD+ + 4alpha-carboxy-4beta-methyl-5alpha-cholesta-8,24-dien-3beta-ol => CO2 + H+ + NADH + 3-keto-4-methylzymosterol | endoplasmic reticulum | - | NSDHL | 12829805
4, 4-Dimethyl-5A-Cholesta-8, 24-Dien-3B-Ol:NADP+ D14-Oxidoreductase | NADP+ + 14-demethyllanosterol <=> H+ + NADPH + 4,4-dimethyl-5alpha-cholesta-8,14,24-trien-3beta-ol | endoplasmic reticulum | 1.3.1.70 | TM7SF2 | 11969204, 7946524
Methylsterol Monooxygenase | H+ + NADPH + 2 O2 + 14-demethyllanosterol => 2 H2O + NADP+ + 4alpha-carboxy-4beta-methyl-5alpha-cholesta-8,24-dien-3beta-ol | endoplasmic reticulum | 1.14.13.72 | - | 14653780, 6299366, 7430141 Closed in the default model.
Presqualene Diphosphate:Farnesyl-Diphosphate Farnesyltransferase | H+ + NADPH + presqualene-PP <=> NADP+ + PPi + squalene | endoplasmic reticulum | 2.5.1.21 | FDFT1 | 10449533, 1527001, 7864626, 8509416
Farnesyl-Diphosphate:Farnesyl-Diphosphate Farnesyltransferase | 2 farnesyl-PP <=> PPi + presqualene-PP | endoplasmic reticulum | 2.5.1.21 | FDFT1 | 11108725, 1527001, 17180682, 7864626, 8509416
RE3180C | 3 24,25-dihydrolanosterol + CO2 <=> 2 H2O + 3 4,4-Dimethylcholesta-8(9),14-Dien-3Beta-Ol + 4 One Carbon Unit | cytosol | - | - | 11111101
Delta14-Sterol Reductase | H+ + NADPH + 4,4-Dimethylcholesta-8(9),14-Dien-3Beta-Ol <=> 4,4-dimethyl-5alpha-cholesta-8-en-3-beta-ol + NADP+ | cytosol | 1.3.1.70 | TM7SF2 | 11111101
RE3181C | CO2 + 3 lanosterol => 3 4,4-dimethyl-5alpha-cholesta-8,14,24-trien-3beta-ol + 2 H2O + 4 One Carbon Unit | cytosol | - | - | 11111101
Hydrolysis of 1-Gamma-Linolenoyl-Cholesterol, Cholesterol-Ester (18:3, Delta 6, 9, 12) | H2O + 1-Gamma-Linolenoyl-Cholesterol, Cholesterol-Ester (18:3, Delta 6, 9, 12) => cholesterol + gamma-linolenate + H+ | lysosome | 3.1.1.13 | LIPA or CEL | 377822 Closed in the default model.
Hydrolysis of 1-Linoleoyl-Cholesterol, Cholesterol-Ester (18:2, Delta 9, 12) | H2O + 1-Linoleoyl-Cholesterol, Cholesterol-Ester (18:2, Delta 9, 12) => cholesterol + H+ + linoleate | lysosome | 3.1.1.13 | LIPA or CEL | 377822 Closed in the default model.
Hydrolysis of 1-Vaccenoyl-Cholesterol, Cholesterol-Ester (18:1, Delta 11) | H2O + 1-Vaccenoyl-Cholesterol, Cholesterol-Ester (18:1, Delta 11) => cholesterol + cis-vaccenic acid + H+ | lysosome | 3.1.1.13 | LIPA or CEL | 377822 Closed in the default model.
Hydrolysis of 1-Timnodnoyl-Cholesterol, Cholesterol-Ester (20:5, Delta 5, 8, 11, 14, 17) | H2O + 1-Timnodnoyl-Cholesterol, Cholesterol-Ester (20:5, Delta 5,8,11,14,17) => cholesterol + EPA + H+ | lysosome | 3.1.1.13 | LIPA or CEL | 377822 Closed in the default model.
Hydrolysis of Cholesteryl Arachidonate, Cholesterol-Ester (20:4, Delta 5, 8, 11, 14) | H2O + Cholesteryl Arachidonate, Cholesterol-Ester (20:4, Delta 5,8,11,14) => arachidonate + cholesterol + H+ | lysosome | 3.1.1.13 | LIPA or CEL | 377822 Closed in the default model.
Hydrolysis of Cholesteryl Docosahexanoate, Cholesterol-Ester (22:6, Delta 4, 7, 10, 13, 16, 19) | H2O + Cholesteryl Docosahexanoate, Cholesterol-Ester (22:6, Delta 4,7,10,13,16,19) => cholesterol + DHA + H+ | lysosome | 3.1.1.13 | LIPA or CEL | 377822 Closed in the default model.
Formation of Mevalonate-Lactone | (R)-mevalonate + H+ => H2O + Mevalonate-Lactone | cytosol | - | - | 11522061 Closed in the default model.